EMBL GEMs Lactobacillus ingluviei str Autruche 4: Transport, extracellular
Organism: Lactobacillus ingluviei str Autruche 4
27 reactions and 13 genes.
The model file names no subsystems; reactions are grouped by the subsystem or pathway that their identifiers have in BiGG, VMH, KEGG or MetaCyc, so a group may be only a fragment of its pathway.

1. Acetaldehyde reversible transport
   Acetaldehyde [extracellular space] <=> Acetaldehyde [cytosol]
   Genes: none (spontaneous)

2. L arganine reversible transport via proton symport
   L-Arginine [extracellular space] + H+ [extracellular space] => L-Arginine [cytosol] + H+ [cytosol]
   Genes: WP_019206643.1

3. Benzoate transport (diffusion)
   Benzoate [extracellular space] <=> Benzoate [cytosol]
   Genes: none (spontaneous)

4. Choline transport via proton symport
   Choline [extracellular space] + H+ [extracellular space] <=> Choline [cytosol] + H+ [cytosol]

5. CO2 transporter via diffusion
   CO2 [extracellular space] <=> CO2 [cytosol]
   Genes: none (spontaneous)

6. Cytidine transport in via sodium symport
   Cytidine [extracellular space] + Sodium [extracellular space] => Cytidine [cytosol] + Sodium [cytosol]
   Genes: WP_019206383.1

7. Ethanolamine transport via diffusion  extracellular
   Ethanolamine [extracellular space] <=> Ethanolamine [cytosol]

8. Fumarate transport via proton symport (3 H)
   Fumarate [extracellular space] + 3 H+ [extracellular space] => Fumarate [cytosol] + 3 H+ [cytosol]

9. Glycolate transport via proton symport, reversible
   Glycolate [extracellular space] + H+ [extracellular space] <=> Glycolate [cytosol] + H+ [cytosol]

10. Glycine reversible transport via proton symport
   Glycine [extracellular space] + H+ [extracellular space] <=> Glycine [cytosol] + H+ [cytosol]
   Genes: WP_019205513.1 or WP_019205788.1

11. Guanine reversible transport via proton symport
   Guanine [extracellular space] + H+ [extracellular space] => Guanine [cytosol] + H+ [cytosol]
   Genes: WP_019206292.1

12. H2O transport via diffusion
   H2O [extracellular space] <=> H2O [cytosol]
   Genes: none (spontaneous)

13. H2St
   Hydrogen sulfide [extracellular space] <=> Hydrogen sulfide [cytosol]
   Genes: none (spontaneous)

14. Hypoxanthine reversible transport via proton symport
   H+ [extracellular space] + Hypoxanthine [extracellular space] => H+ [cytosol] + Hypoxanthine [cytosol]
   Genes: WP_019206292.1

15. Lactose transport via proton symport
   H+ [extracellular space] + Lactose [extracellular space] <=> H+ [cytosol] + Lactose [cytosol]
   Genes: WP_019206567.1

16. L lysine reversible transport via proton symport
   H+ [extracellular space] + L-Lysine [extracellular space] => H+ [cytosol] + L-Lysine [cytosol]
   Genes: WP_019206797.1

17. Nicotinic acid transport
   Nicotinate [extracellular space] => Nicotinate [cytosol]

18. Sodium proton antiporter  HNA is 11
   Sodium [cytosol] + H+ [extracellular space] => H+ [cytosol] + Sodium [extracellular space]
   Genes: WP_019205334.1 or WP_019205520.1 or WP_019206631.1

19. Sodium proton antiporter (H:NA is 1.5)
   2 Sodium [cytosol] + 3 H+ [extracellular space] => 3 H+ [cytosol] + 2 Sodium [extracellular space]
   Genes: WP_019206631.1

20. Ammonia reversible transport
   Ammonium [extracellular space] <=> Ammonium [cytosol]
   Genes: WP_019205351.1 (can also be spontaneous)

21. O2 transport  diffusion
   O2 [extracellular space] <=> O2 [cytosol]
   Genes: none (spontaneous)

22. Putrescine/ornithine antiporter
   Ornithine [cytosol] + Putrescine [extracellular space] <=> Putrescine [cytosol] + Ornithine [extracellular space]
   Genes: WP_019206812.1

23. Pyridoxine transport via diffusion
   Pyridoxine [extracellular space] <=> Pyridoxine [cytosol]

24. Spermidine transport out via proton antiport
   Spermidine [cytosol] + H+ [extracellular space] => H+ [cytosol] + Spermidine [extracellular space]
   Genes: WP_019206479.1

25. Thymidine transport in via sodium symport
   Sodium [extracellular space] + Thymidine [extracellular space] => Sodium [cytosol] + Thymidine [cytosol]
   Genes: WP_019206383.1

26. Thiamine transport in via proton symport
   H+ [extracellular space] + Thiamin [extracellular space] => H+ [cytosol] + Thiamin [cytosol]

27. Uridine transport in via sodium symport
   Sodium [extracellular space] + Uridine [extracellular space] => Sodium [cytosol] + Uridine [cytosol]
   Genes: WP_019206383.1

Genes: WP_019206643.1, WP_019206383.1, WP_019205513.1, WP_019205788.1, WP_019206292.1, WP_019206567.1, WP_019206797.1, WP_019205334.1, WP_019205520.1, WP_019206631.1, WP_019205351.1, WP_019206812.1, WP_019206479.1